One subsystem of Path2Models BMID000000142583, a genome-scale metabolic model of Ruminococcus sp. SR1/5: 52 reactions and 37 genes.
The model assigns no subsystems; reactions are grouped by the KEGG pathway of their KEGG reaction, so a group may be only a fragment of its pathway. Arrows are two-way because the pipeline did not curate directions.

1. ATP:UMP phosphotransferase, EC 2.7.4.14, 2.7.4.22, 2.7.4.25, 2.7.4.4
   UDP + ADP <-> ATP + UMP(2-)  (intracellular)
   Genes: CK1_31120 or CK1_07320
   KEGG R00158

2. UMP:diphosphate phospho-alpha-D-ribosyltransferase, EC 2.4.2.9
   uracil + 5-phosphoribosyl diphosphate <-> diphosphate(3-) + UMP(2-)  (intracellular)
   Genes: CK1_25050
   KEGG R00966

3. Orotidine-5'-phosphate:diphosphate phospho-alpha-D-ribosyl-transferase, EC 2.4.2.10
   orotate + 5-phosphoribosyl diphosphate <-> diphosphate(3-) + orotidine 5'-phosphate(3-)  (intracellular)
   Genes: CK1_15340 or CK1_20030
   KEGG R01870

4. orotidine-5'-phosphate carboxy-lyase (UMP-forming), EC 4.1.1.23
   H(+) + orotidine 5'-phosphate(3-) <-> CO(2) + UMP(2-)  (intracellular)
   Genes: CK1_20000
   KEGG R00965

5. ATP:uridine 5'-phosphotransferase, EC 2.7.1.48
   H(+) + ADP + UMP(2-) <-> uridine + ATP  (intracellular)
   Genes: CK1_18370 or CK1_23510
   KEGG R00964

6. UTP:uridine 5'-phosphotransferase, EC 2.7.1.48
   2 H(+) + UDP + UMP(2-) <-> UTP (3-) + uridine  (intracellular)
   Genes: CK1_18370 or CK1_23510
   KEGG R00967

7. GTP:uridine 5'-phosphotransferase, EC 2.7.1.48
   H(+) + uridine + GTP <-> H(+) + GDP(2-) + UMP(2-)  (intracellular)
   Genes: CK1_18370 or CK1_23510
   KEGG R00968

8. GTP:cytidine 5'-phosphotransferase, EC 2.7.1.-, 2.7.1.48
   H(+) + cytidine + GTP <-> H(+) + GDP(2-) + CMP  (intracellular)
   Genes: CK1_18370 or CK1_23510
   KEGG R00517

9. ITP:uridine 5'-phosphotransferase, EC 2.7.1.48
   2 H(+) + UMP(2-) + IDP <-> uridine + ITP(3-)  (intracellular)
   Genes: CK1_18370 or CK1_23510
   KEGG R00970

10. ITP:cytidine 5'-phosphotransferase, EC 2.7.1.48
   2 H(+) + CMP + IDP <-> cytidine + ITP(3-)  (intracellular)
   Genes: CK1_18370 or CK1_23510
   KEGG R00962

11. ATP:cytidine 5'-phosphotransferase, EC 2.7.1.-, 2.7.1.48, 2.7.1.76
   H(+) + CMP + ADP <-> ATP + cytidine  (intracellular)
   Genes: CK1_18370 or CK1_23510
   KEGG R00513

12. UTP:cytidine 5'-phosphotransferase, EC 2.7.1.48
   2 H(+) + UDP + CMP <-> UTP (3-) + cytidine  (intracellular)
   Genes: CK1_18370 or CK1_23510
   KEGG R00516

13. dATP:cytidine 5'-phosphotransferase, EC 2.7.1.48
   H(+) + CMP + dADP <-> dATP + cytidine  (intracellular)
   Genes: CK1_18370 or CK1_23510
   KEGG R01548

14. dGTP:cytidine 5'-phosphotransferase, EC 2.7.1.48
   2 H(+) + CMP + dGDP <-> cytidine + dGTP(3-)  (intracellular)
   Genes: CK1_18370 or CK1_23510
   KEGG R02091

15. dTTP:cytidine 5'-phosphotransferase, EC 2.7.1.48
   2 H(+) + dTDP + CMP <-> cytidine + dTTP(3-)  (intracellular)
   Genes: CK1_18370 or CK1_23510
   KEGG R02096

16. dCTP:cytidine 5'-phosphotransferase, EC 2.7.1.48
   2 H(+) + CMP + dCDP <-> cytidine + dCTP(3-)  (intracellular)
   Genes: CK1_18370 or CK1_23510
   KEGG R02371

17. dUTP:cytidine 5'-phosphotransferase, EC 2.7.1.48
   2 H(+) + CMP + dUDP <-> cytidine + dUTP(3-)  (intracellular)
   Genes: CK1_18370 or CK1_23510
   KEGG R02372

18. Cytidine aminohydrolase, EC 3.5.4.5
   H(+) + H2O + cytidine <-> NH4(+) + uridine  (intracellular)
   Genes: CK1_00270
   KEGG R01878

19. UTP:ammonia ligase (ADP-forming), EC 6.3.4.2
   2 H(+) + CTP(3-) + ADP + phosphate <-> UTP (3-) + NH4(+) + ATP  (intracellular)
   Genes: CK1_18180
   KEGG R00571

20. dCMP aminohydrolase, EC 3.5.4.12, 3.5.4.14
   H(+) + H2O + dCMP(2-) <-> NH4(+) + dUMP  (intracellular)
   Genes: CK1_36110
   KEGG R01663

21. dUTP nucleotidohydrolase, EC 3.6.1.19, 3.6.1.23
   H2O + dUTP(3-) <-> H(+) + diphosphate(3-) + dUMP  (intracellular)
   Genes: CK1_18870 or CK1_21420
   KEGG R02100

22. 5,10-Methylenetetrahydrofolate:dUMP C-methyltransferase, EC 2.1.1.45
   (6R)-5,10-methylenetetrahydrofolate + dUMP <-> dTMP + dihydrofolate(2-)  (intracellular)
   Genes: CK1_00410
   KEGG R02101

23. UTP:RNA uridylyltransferase, EC 2.7.7.48, 2.7.7.52, 2.7.7.6
   diphosphate(3-) + A 3'-phosphopolynucleotide <-> UTP (3-) + A 3'-phosphopolynucleotide  (intracellular)
   Genes: CK1_24990 or CK1_25000
   KEGG R00443

24. polyribonucleotide:phosphate uridylyltransferase, EC 2.7.7.8
   UDP + A 3'-phosphopolynucleotide <-> A 3'-phosphopolynucleotide + phosphate  (intracellular)
   Genes: CK1_18850
   KEGG R00438

25. CTP:RNA cytidylyltransferase (DNA-directed), EC 2.7.7.48, 2.7.7.6
   A 3'-phosphopolynucleotide + CTP(3-) <-> diphosphate(3-) + A 3'-phosphopolynucleotide  (intracellular)
   Genes: CK1_24990 or CK1_25000
   KEGG R00442

26. polyribonucleotide:phosphate cytidylyltransferase, EC 2.7.7.8
   CDP + A 3'-phosphopolynucleotide <-> A 3'-phosphopolynucleotide + phosphate  (intracellular)
   Genes: CK1_18850
   KEGG R00440

27. Deoxycytidine triphosphate:DNA deoxynucleotidyltransferase (DNA-directed), EC 2.7.7.7
   diphosphate(3-) + DNA <-> dCTP(3-) + DNA  (intracellular)
   Genes: CK1_00520 or CK1_17210 or CK1_28210 or CK1_28540 or CK1_39520
   KEGG R00377

28. dCTP:uridine 5'-phosphotransferase, EC 2.7.1.48
   2 H(+) + dCDP + UMP(2-) <-> uridine + dCTP(3-)  (intracellular)
   Genes: CK1_18370 or CK1_23510
   KEGG R02327

29. 2'-Deoxyuridine 5'-triphosphate:oxydized-thioredoxin 2'-oxidoreductase, EC 1.17.4.2
   thioredoxin + CTP(3-) <-> thioredoxin disulfide + H2O + dCTP(3-)  (intracellular)
   Genes: CK1_22810 or CK1_23000
   KEGG R02022

30. NADPH:oxidized-thioredoxin oxidoreductase, EC 1.6.4.5, 1.8.1.9
   H(+) + thioredoxin disulfide + NADPH <-> thioredoxin + NADP(+)  (intracellular)
   Genes: CK1_00740 or CK1_08750 or CK1_13570
   KEGG R02016

31. 2'-Deoxyuridine 5'-triphosphate:oxydized-thioredoxin 2'-oxidoreductase, EC 1.17.4.2
   thioredoxin disulfide + H2O + dUTP(3-) <-> UTP (3-) + thioredoxin  (intracellular)
   Genes: CK1_22810 or CK1_23000
   KEGG R02023

32. UTP:L-glutamine amido-ligase (ADP-forming), EC 6.3.4.2
   2 H(+) + CTP(3-) + ADP + L-glutamate + phosphate <-> UTP (3-) + H2O + ATP + L-glutamine zwitterion  (intracellular)
   Genes: CK1_18180
   KEGG R00573

33. hydrogen-carbonate:L-glutamine amido-ligase (ADP-forming, carbamate-phosphorylating), EC 6.3.5.5
   H2O + 2 ATP + L-glutamine zwitterion + bicarbonate <-> 2 H(+) + carbamoyl phosphate(2-) + 2 ADP + L-glutamate + phosphate  (intracellular)
   Genes: CK1_38970 or CK1_38980
   KEGG R00575

34. carbamoyl-phosphate:L-aspartate carbamoyltransferase, EC 2.1.3.2
   H(+) + N-carbamoyl-L-aspartate(2-) + phosphate <-> carbamoyl phosphate(2-) + L-aspartate(1-)  (intracellular)
   Genes: CK1_18400 or CK1_18410
   KEGG R01397

35. Uridine triphosphate pyrophosphohydrolase, EC 3.1.3.31, 3.1.4.1, 3.6.1.19, 3.6.1.23, 3.6.1.8, 3.6.1.9
   H(+) + diphosphate(3-) + UMP(2-) <-> UTP (3-) + H2O  (intracellular)
   Genes: CK1_21420
   KEGG R00662

36. dATP:uridine 5'-phosphotransferase, EC 2.7.1.48
   H(+) + dADP + UMP(2-) <-> dATP + uridine  (intracellular)
   Genes: CK1_18370 or CK1_23510
   KEGG R01549

37. dGTP:uridine 5'-phosphotransferase, EC 2.7.1.48
   2 H(+) + dGDP + UMP(2-) <-> uridine + dGTP(3-)  (intracellular)
   Genes: CK1_18370 or CK1_23510
   KEGG R01880

38. dTTP:uridine 5'-phosphotransferase, EC 2.7.1.48
   2 H(+) + dTDP + UMP(2-) <-> uridine + dTTP(3-)  (intracellular)
   Genes: CK1_18370 or CK1_23510
   KEGG R02097

39. deoxythymidine triphosphate:DNA deoxynucleotidyltransferase (DNA-directed), EC 2.7.7.7
   diphosphate(3-) + DNA <-> dTTP(3-) + DNA  (intracellular)
   Genes: CK1_00520 or CK1_17210 or CK1_28210 or CK1_28540 or CK1_39520
   KEGG R00378

40. dUTP:uridine 5'-phosphotransferase, EC 2.7.1.48
   2 H(+) + dUDP + UMP(2-) <-> uridine + dUTP(3-)  (intracellular)
   Genes: CK1_18370 or CK1_23510
   KEGG R02332

41. Uridine:phosphate alpha-D-ribosyltransferase, EC 2.4.2.2, 2.4.2.3
   uridine + phosphate <-> uracil + alpha-D-ribose 1-phosphate(2-)  (intracellular)
   Genes: CK1_00260
   KEGG R01876

42. Cytidine:orthophosphate alpha-D-ribosyltransferase, EC 2.4.2.2
   cytidine + phosphate <-> alpha-D-ribose 1-phosphate(2-) + cytosine  (intracellular)
   Genes: CK1_26280
   KEGG R02296

43. Cytidine ribohydrolase, EC 3.2.2.1, 3.2.2.3, 3.2.2.8
   H2O + cytidine <-> beta-D-ribose + cytosine  (intracellular)
   Genes: CK1_26280
   KEGG R02137

44. deoxyuridine:orthophosphate 2-deoxy-D-ribosyltransferase, EC 2.4.2.1, 2.4.2.2, 2.4.2.23, 2.4.2.4
   2'-deoxyuridine + phosphate <-> uracil + 2-deoxy-alpha-D-ribose 1-phosphate(2-)  (intracellular)
   Genes: CK1_26940 or CK1_26950
   KEGG R02484

45. Deoxycytidine aminohydrolase, EC 3.5.4.14, 3.5.4.5
   H(+) + H2O + 2'-deoxycytidine <-> NH4(+) + 2'-deoxyuridine  (intracellular)
   Genes: CK1_00270
   KEGG R02485

46. (S)-dihydroorotate:fumarate oxidoreductase, EC 1.3.98.1
   orotate + succinate(2-) <-> (S)-dihydroorotate + fumarate(2-)  (intracellular)
   Genes: CK1_20020
   KEGG R01867

47. (S)-dihydroorotate amidohydrolase, EC 3.5.2.3
   H2O + (S)-dihydroorotate <-> H(+) + N-carbamoyl-L-aspartate(2-)  (intracellular)
   Genes: CK1_19990
   KEGG R01993

48. (S)-dihydroorotate:quinone oxidoreductase, EC 1.3.5.2
   orotate + a quinol <-> a quinone + (S)-dihydroorotate  (intracellular)
   Genes: CK1_20020
   KEGG R01868

49. (S)-dihydroorotate:NAD+ oxidoreductase, EC 1.3.1.14, 1.3.3.2, 1.3.99.11
   H(+) + NADH(2-) + orotate <-> (S)-dihydroorotate + NAD(+)  (intracellular)
   Genes: CK1_20020
   KEGG R01869

50. ATP:CMP phosphotransferase, EC 2.7.4.14, 2.7.4.25, 2.7.4.3
   CDP + ADP <-> ATP + CMP  (intracellular)
   Genes: CK1_07320
   KEGG R00512

51. ATP:dCMP phosphotransferase, EC 2.7.4.14, 2.7.4.25, 2.7.4.-
   dCDP + ADP <-> dCMP(2-) + ATP  (intracellular)
   Genes: CK1_07320
   KEGG R01665

52. dCDP nucleotidohydrolase, EC 3.6.1.12, 3.6.1.15, 3.6.1.19, 3.6.1.6, 3.6.1.9
   H2O + dCDP <-> H(+) + dCMP(2-) + phosphate  (intracellular)
   Genes: CK1_07320
   KEGG R01667

Subsystem: Pyrimidine metabolism